A KEGG organism pathway
Organism: Rhodococcus sp. M8-33 (Prokaryotes > Bacteria > Actinomycetota > Rhodococcus)
Derived from the reference map by orthology, which does not show that the pathway is active here.
Only part of this genome's gene assignments is listed here.

Reactions
* Perillyl aldehyde => Perillic acid. Perillyl aldehyde + H2O + NAD+ <=> Perillic acid + NADH + H+ (R06366, EC 1.2.1.3). Catalysed by aldehyde dehydrogenase (NAD+): QWW98_12640, QWW98_15055, QWW98_22920, QWW98_23035, QWW98_27640.

Name of this pathway: Limonene and pinene degradation - Rhodococcus sp. M8-33
KEGG pathway rhoq00903
Class: Metabolism > Metabolism of terpenoids and polyketides
